One subsystem of Generated by homology with MetaCyc database (JunGeng/Microbiota-D3), a genome-scale metabolic model of Alistipes sp. HGB5: 3 reactions and 4 genes.

reaction | equation | compartment | EC | gene rule | PMID
histidase | L-histidine => ammonium + urocanate | system | 4.3.1.3 | WP_009596200.1 or WP_009598225.1 | -
urocanase | urocanate + H2O => 4-imidazolone-5-propanoate | system | 4.2.1.49 | WP_009598308.1 | -
imidazolone-5-propionate hydrolase;imidazole propionase;imidazolonepropionase | 4-imidazolone-5-propanoate + H2O => N-formimino-L-glutamate | system | 3.5.2.7 | WP_009598316.1 | 16990261

Genes: WP_009598316.1, WP_009596200.1, WP_009598225.1, WP_009598308.1

Subsystem: L-histidine degradation VI